Transport, periplasmatic in Escherichia coli KTE173 (part 5 of 5)
Subsystem of AGORA2 Escherichia coli KTE173, a genome-scale metabolic model of Escherichia coli KTE173, version 2.01. It holds 1140 reactions.

924. SKF 96990 Glucuronide diffusion extracellular to periplasm
   SKF 96990 Glucuronide [extracellular space] <-> SKF 96990 Glucuronide [periplasm]

925. Glucuronate transport in via proton symport SKF 96990 Glucuronide, periplasmatic
   H+ [periplasm] + SKF 96990 Glucuronide [periplasm] -> H+ [cytosol] + SKF 96990 Glucuronide [cytosol]

926. beta-glucuronidase reaction product export SKF 96990, periplasmatic
   SKF 96990 [cytosol] -> SKF 96990 [periplasm]

927. SKF 96990 diffusion extracellular to periplasm
   SKF 96990 [extracellular space] <-> SKF 96990 [periplasm]

928. SKF 89124 Glucuronide diffusion extracellular to periplasm
   SKF 89124 Glucuronide [extracellular space] <-> SKF 89124 Glucuronide [periplasm]

929. Glucuronate transport in via proton symport SKF 89124 Glucuronide, periplasmatic
   H+ [periplasm] + SKF 89124 Glucuronide [periplasm] -> H+ [cytosol] + SKF 89124 Glucuronide [cytosol]

930. beta-glucuronidase reaction product export Hydroxy Ropinirole, periplasmatic
   Hydroxy Ropinirole [cytosol] -> Hydroxy Ropinirole [periplasm]

931. Hydroxy Ropinirole diffusion extracellular to periplasm
   Hydroxy Ropinirole [extracellular space] <-> Hydroxy Ropinirole [periplasm]

932. rosuvastatin-glucuronide diffusion extracellular to periplasm
   rosuvastatin-glucuronide [extracellular space] <-> rosuvastatin-glucuronide [periplasm]

933. Glucuronate transport in via proton symport rosuvastatin-glucuronide, periplasmatic
   H+ [periplasm] + rosuvastatin-glucuronide [periplasm] -> H+ [cytosol] + rosuvastatin-glucuronide [cytosol]

934. beta-glucuronidase reaction product export rosuvastatin, periplasmatic
   rosuvastatin [cytosol] -> rosuvastatin [periplasm]

935. rosuvastatin diffusion extracellular to periplasm
   rosuvastatin [extracellular space] <-> rosuvastatin [periplasm]

936. R-6-Hydroxywarfarin Glucuronate diffusion extracellular to periplasm
   R-6-Hydroxywarfarin Glucuronate [extracellular space] <-> R-6-Hydroxywarfarin Glucuronate [periplasm]

937. Glucuronate transport in via proton symport R-6-Hydroxywarfarin Glucuronate, periplasmatic
   R-6-Hydroxywarfarin Glucuronate [periplasm] + H+ [periplasm] -> R-6-Hydroxywarfarin Glucuronate [cytosol] + H+ [cytosol]

938. beta-glucuronidase reaction product export R-6-Hydroxywarfarin, periplasmatic
   R-6-Hydroxywarfarin [cytosol] -> R-6-Hydroxywarfarin [periplasm]

939. R-6-Hydroxywarfarin diffusion extracellular to periplasm
   R-6-Hydroxywarfarin [extracellular space] <-> R-6-Hydroxywarfarin [periplasm]

940. R-7-Hydroxy Warfarin Glucuronate diffusion extracellular to periplasm
   R-7-Hydroxy Warfarin Glucuronate [extracellular space] <-> R-7-Hydroxy Warfarin Glucuronate [periplasm]

941. Glucuronate transport in via proton symport R-7-Hydroxy Warfarin Glucuronate, periplasmatic
   R-7-Hydroxy Warfarin Glucuronate [periplasm] + H+ [periplasm] -> R-7-Hydroxy Warfarin Glucuronate [cytosol] + H+ [cytosol]

942. beta-glucuronidase reaction product export R-7-Hydroxywarfarin, periplasmatic
   R-7-Hydroxywarfarin [cytosol] -> R-7-Hydroxywarfarin [periplasm]

943. R-7-Hydroxywarfarin diffusion extracellular to periplasm
   R-7-Hydroxywarfarin [extracellular space] <-> R-7-Hydroxywarfarin [periplasm]

944. R-8-Hydroxywarfarin Glucuronate diffusion extracellular to periplasm
   R-8-Hydroxywarfarin Glucuronate [extracellular space] <-> R-8-Hydroxywarfarin Glucuronate [periplasm]

945. Glucuronate transport in via proton symport R-8-Hydroxywarfarin Glucuronate, periplasmatic
   R-8-Hydroxywarfarin Glucuronate [periplasm] + H+ [periplasm] -> R-8-Hydroxywarfarin Glucuronate [cytosol] + H+ [cytosol]

946. beta-glucuronidase reaction product export R-8-Hydroxywarfarin, periplasmatic
   R-8-Hydroxywarfarin [cytosol] -> R-8-Hydroxywarfarin [periplasm]

947. R-8-Hydroxywarfarin diffusion extracellular to periplasm
   R-8-Hydroxywarfarin [extracellular space] <-> R-8-Hydroxywarfarin [periplasm]

948. Salicin diffusion extracellular to periplasm
   Salicin [extracellular space] <-> Salicin [periplasm]

949. salicin transport via PEP:Pyr PTS, periplasmatic
   Phosphoenolpyruvate [cytosol] + Salicin [periplasm] -> Pyruvate [cytosol] + Salicin 6-phosphate [cytosol]

950. D-glucitol diffusion extracellular to periplasm
   D-glucitol [extracellular space] <-> D-glucitol [periplasm]

951. D sorbitol transport via PEPPyr PTS, periplasmatic
   Phosphoenolpyruvate [cytosol] + D-glucitol [periplasm] -> Pyruvate [cytosol] + D-Sorbitol 6-phosphate [cytosol]

952. beta-glucuronidase reaction product export Sb-611855 (Intermediate Of M3), periplasmatic
   Sb-611855 (Intermediate Of M3) [cytosol] -> Sb-611855 (Intermediate Of M3) [periplasm]

953. Sb-611855 (Intermediate Of M3) diffusion extracellular to periplasm
   Sb-611855 (Intermediate Of M3) [extracellular space] <-> Sb-611855 (Intermediate Of M3) [periplasm]

954. beta-glucuronidase reaction product export Sb_Y (Intermediate Of M4), periplasmatic
   Sb_Y (Intermediate Of M4) [cytosol] -> Sb_Y (Intermediate Of M4) [periplasm]

955. Sb_Y (Intermediate Of M4) diffusion extracellular to periplasm
   Sb_Y (Intermediate Of M4) [extracellular space] <-> Sb_Y (Intermediate Of M4) [periplasm]

956. SCH 488128 diffusion extracellular to periplasm
   SCH 488128 [extracellular space] <-> SCH 488128 [periplasm]

957. Glucuronate transport in via proton symport SCH 488128, periplasmatic
   H+ [periplasm] + SCH 488128 [periplasm] -> H+ [cytosol] + SCH 488128 [cytosol]

958. SCH 57871 Glucuronide diffusion extracellular to periplasm
   SCH 57871 Glucuronide [extracellular space] <-> SCH 57871 Glucuronide [periplasm]

959. Glucuronate transport in via proton symport SCH 57871 Glucuronide, periplasmatic
   H+ [periplasm] + SCH 57871 Glucuronide [periplasm] -> H+ [cytosol] + SCH 57871 Glucuronide [cytosol]

960. beta-glucuronidase reaction product export SCH 57871, periplasmatic
   SCH 57871 [cytosol] -> SCH 57871 [periplasm]

961. SCH 57871 diffusion extracellular to periplasm
   SCH 57871 [extracellular space] <-> SCH 57871 [periplasm]

962. selenite diffusion extracellular to periplasm
   selenite [extracellular space] <-> selenite [periplasm]

963. selenate diffusion extracellular to periplasm
   selenate [extracellular space] <-> selenate [periplasm]

964. D-serine diffusion extracellular to periplasm
   D-serine [extracellular space] <-> D-serine [periplasm]

965. d_Serine transport via proton symport, periplasmatic
   H+ [periplasm] + D-serine [periplasm] <-> H+ [cytosol] + D-serine [cytosol]

966. L-serine diffusion extracellular to periplasm
   L-serine [extracellular space] <-> L-serine [periplasm]

967. Major Facilitator (Mfs) Tcdb:2.A.18.8.1, periplasmatic
   H+ [periplasm] + L-serine [periplasm] -> H+ [cytosol] + L-serine [cytosol]

968. Major Facilitator (Mfs) Tcdb:2.A.1.44.1, periplasmatic
   L-serine [periplasm] <-> L-serine [cytosol]

969. Nw 1689 Acyl Glucuronide diffusion extracellular to periplasm
   Nw 1689 Acyl Glucuronide [extracellular space] <-> Nw 1689 Acyl Glucuronide [periplasm]

970. Glucuronate transport in via proton symport Nw 1689 Acyl Glucuronide, periplasmatic
   H+ [periplasm] + Nw 1689 Acyl Glucuronide [periplasm] -> H+ [cytosol] + Nw 1689 Acyl Glucuronide [cytosol]

971. beta-glucuronidase reaction product export Nw 1689 (N-Dealkylated Safinamide), periplasmatic
   Nw 1689 (N-Dealkylated Safinamide) [cytosol] -> Nw 1689 (N-Dealkylated Safinamide) [periplasm]

972. Nw 1689 (N-Dealkylated Safinamide) diffusion extracellular to periplasm
   Nw 1689 (N-Dealkylated Safinamide) [extracellular space] <-> Nw 1689 (N-Dealkylated Safinamide) [periplasm]

973. Sulfathiazole Glucuronide diffusion extracellular to periplasm
   Sulfathiazole Glucuronide [extracellular space] <-> Sulfathiazole Glucuronide [periplasm]

974. Glucuronate transport in via proton symport Sulfathiazole Glucuronide, periplasmatic
   H+ [periplasm] + Sulfathiazole Glucuronide [periplasm] -> H+ [cytosol] + Sulfathiazole Glucuronide [cytosol]

975. beta-glucuronidase reaction product export Sulfathiazole, periplasmatic
   Sulfathiazole [cytosol] -> Sulfathiazole [periplasm]

976. Sulfathiazole diffusion extracellular to periplasm
   Sulfathiazole [extracellular space] <-> Sulfathiazole [periplasm]

977. Siroheme diffusion extracellular to periplasm
   Siroheme [extracellular space] <-> Siroheme [periplasm]

978. Siroheme transport via ABC system, periplasmatic
   ATP [cytosol] + H2O [cytosol] + Siroheme [periplasm] -> ADP [cytosol] + H+ [cytosol] + phosphate [cytosol] + Siroheme [cytosol]

979. simvastatin-acyl-glucuronide diffusion extracellular to periplasm
   simvastatin-acyl-glucuronide [extracellular space] <-> simvastatin-acyl-glucuronide [periplasm]

980. Glucuronate transport in via proton symport simvastatin-acyl-glucuronide, periplasmatic
   H+ [periplasm] + simvastatin-acyl-glucuronide [periplasm] -> H+ [cytosol] + simvastatin-acyl-glucuronide [cytosol]

981. 2-Sulfamoylacetylphenol Glucuronide diffusion extracellular to periplasm
   2-Sulfamoylacetylphenol Glucuronide [extracellular space] <-> 2-Sulfamoylacetylphenol Glucuronide [periplasm]

982. Glucuronate transport in via proton symport 2-Sulfamoylacetylphenol Glucuronide, periplasmatic
   H+ [periplasm] + 2-Sulfamoylacetylphenol Glucuronide [periplasm] -> H+ [cytosol] + 2-Sulfamoylacetylphenol Glucuronide [cytosol]

983. beta-glucuronidase reaction product export 2-Sulfamoylacetylphenol, periplasmatic
   2-Sulfamoylacetylphenol [cytosol] -> 2-Sulfamoylacetylphenol [periplasm]

984. 2-Sulfamoylacetylphenol diffusion extracellular to periplasm
   2-Sulfamoylacetylphenol [extracellular space] <-> 2-Sulfamoylacetylphenol [periplasm]

985. beta-glucuronidase reaction product export simvastatin dihydroxy acid form, periplasmatic
   simvastatin dihydroxy acid form [cytosol] -> simvastatin dihydroxy acid form [periplasm]

986. simvastatin dihydroxy acid form diffusion extracellular to periplasm
   simvastatin dihydroxy acid form [extracellular space] <-> simvastatin dihydroxy acid form [periplasm]

987. SN38 glucuronide diffusion extracellular to periplasm
   SN38 glucuronide [extracellular space] <-> SN38 glucuronide [periplasm]

988. Glucuronate transport in via proton symport SN38 glucuronide, periplasmatic
   H+ [periplasm] + SN38 glucuronide [periplasm] -> H+ [cytosol] + SN38 glucuronide [cytosol]

989. beta-glucuronidase reaction product export SN-38 (active metabolite of irinotecan), periplasmatic
   SN-38 [cytosol] -> SN-38 [periplasm]

990. SN-38 diffusion extracellular to periplasm
   SN-38 [extracellular space] <-> SN-38 [periplasm]

991. sulfate diffusion extracellular to periplasm
   sulfate [extracellular space] <-> sulfate [periplasm]

992. sulfate transport in via proton symport, periplasmatic
   H+ [periplasm] + sulfate [periplasm] <-> H+ [cytosol] + sulfate [cytosol]

993. sulfate transport via ABC system, periplasmatic, EC 3.6.3.25
   ATP [cytosol] + H2O [cytosol] + sulfate [periplasm] -> ADP [cytosol] + H+ [cytosol] + phosphate [cytosol] + sulfate [cytosol]

994. Spermidine diffusion extracellular to periplasm
   Spermidine [extracellular space] <-> Spermidine [periplasm]

995. spermidine transport via ABC system, periplasmatic, EC 3.6.3.31
   ATP [cytosol] + H2O [cytosol] + Spermidine [periplasm] -> ADP [cytosol] + H+ [cytosol] + phosphate [cytosol] + Spermidine [cytosol]

996. Sulfinpyrazone Glucuronide diffusion extracellular to periplasm
   Sulfinpyrazone Glucuronide [extracellular space] <-> Sulfinpyrazone Glucuronide [periplasm]

997. Glucuronate transport in via proton symport Sulfinpyrazone Glucuronide, periplasmatic
   H+ [periplasm] + Sulfinpyrazone Glucuronide [periplasm] -> H+ [cytosol] + Sulfinpyrazone Glucuronide [cytosol]

998. Sulfinpyrazone Sulfone Glucuronide diffusion extracellular to periplasm
   Sulfinpyrazone Sulfone Glucuronide [extracellular space] <-> Sulfinpyrazone Sulfone Glucuronide [periplasm]

999. Glucuronate transport in via proton symport Sulfinpyrazone Sulfone Glucuronide, periplasmatic
   H+ [periplasm] + Sulfinpyrazone Sulfone Glucuronide [periplasm] -> H+ [cytosol] + Sulfinpyrazone Sulfone Glucuronide [cytosol]

1000. beta-glucuronidase reaction product export Sulfinpyrazone Sulfone, periplasmatic
   Sulfinpyrazone Sulfone [cytosol] -> Sulfinpyrazone Sulfone [periplasm]

1001. Sulfinpyrazone Sulfone diffusion extracellular to periplasm
   Sulfinpyrazone Sulfone [extracellular space] <-> Sulfinpyrazone Sulfone [periplasm]

1002. beta-glucuronidase reaction product export Sulfinpyrazone, periplasmatic
   Sulfinpyrazone [cytosol] -> Sulfinpyrazone [periplasm]

1003. Sulfinpyrazone diffusion extracellular to periplasm
   Sulfinpyrazone [extracellular space] <-> Sulfinpyrazone [periplasm]

1004. Sitagliptin M3 (Ether Glucuronide Conjugate Of A Hydroxylated Derivative) diffusion extracellular to periplasm
   Sitagliptin M3 (Ether Glucuronide Conjugate Of A Hydroxylated Derivative) [extracellular space] <-> Sitagliptin M3 (Ether Glucuronide Conjugate Of A Hydroxylated Derivative) [periplasm]

1005. Glucuronate transport in via proton symport Sitagliptin M3 (Ether Glucuronide Conjugate Of A Hydroxylated Derivative), periplasm... <Preview truncated at 128 characters>
   H+ [periplasm] + Sitagliptin M3 (Ether Glucuronide Conjugate Of A Hydroxylated Derivative) [periplasm] -> H+ [cytosol] + Sitagliptin M3 (Ether Glucuronide Conjugate Of A Hydroxylated Derivative) [cytosol]

1006. Sitagliptin M4 (N-Carbomyl Glucuronide Conjugate) diffusion extracellular to periplasm
   Sitagliptin M4 (N-Carbomyl Glucuronide Conjugate) [extracellular space] <-> Sitagliptin M4 (N-Carbomyl Glucuronide Conjugate) [periplasm]

1007. Glucuronate transport in via proton symport Sitagliptin M4 (N-Carbomyl Glucuronide Conjugate), periplasmatic
   H+ [periplasm] + Sitagliptin M4 (N-Carbomyl Glucuronide Conjugate) [periplasm] -> H+ [cytosol] + Sitagliptin M4 (N-Carbomyl Glucuronide Conjugate) [cytosol]

1008. beta-glucuronidase reaction product export Sitagliptin, periplasmatic
   Sitagliptin [cytosol] -> Sitagliptin [periplasm]

1009. Sitagliptin diffusion extracellular to periplasm
   Sitagliptin [extracellular space] <-> Sitagliptin [periplasm]

1010. Stachyose diffusion extracellular to periplasm
   Stachyose [extracellular space] <-> Stachyose [periplasm]

1011. stachyose transport via ABC system (import), periplasmatic
   ATP [cytosol] + H2O [cytosol] + Stachyose [periplasm] -> ADP [cytosol] + H+ [cytosol] + phosphate [cytosol] + Stachyose [cytosol]

1012. Sucrose diffusion extracellular to periplasm
   Sucrose [extracellular space] <-> Sucrose [periplasm]

1013. sucrose transport via PEP:Pyr PTS, periplasmatic
   Phosphoenolpyruvate [cytosol] + Sucrose [periplasm] -> Pyruvate [cytosol] + Sucrose 6-phosphate [cytosol]

1014. sulfoacetate diffusion extracellular to periplasm
   sulfoacetate [extracellular space] <-> sulfoacetate [periplasm]

1015. sulfoacetate transport via ABC system, periplasmatic
   ATP [cytosol] + H2O [cytosol] + sulfoacetate [periplasm] -> ADP [cytosol] + H+ [cytosol] + phosphate [cytosol] + sulfoacetate [cytosol]

1016. S-4-Hydroxywarfarin Glucuronate diffusion extracellular to periplasm
   S-4-Hydroxywarfarin Glucuronate [extracellular space] <-> S-4-Hydroxywarfarin Glucuronate [periplasm]

1017. Glucuronate transport in via proton symport S-4-Hydroxywarfarin Glucuronate, periplasmatic
   S-4-Hydroxywarfarin Glucuronate [periplasm] + H+ [periplasm] -> S-4-Hydroxywarfarin Glucuronate [cytosol] + H+ [cytosol]

1018. beta-glucuronidase reaction product export S-4-Hydroxywarfarin, periplasmatic
   S-4-Hydroxywarfarin [cytosol] -> S-4-Hydroxywarfarin [periplasm]

1019. S-4-Hydroxywarfarin diffusion extracellular to periplasm
   S-4-Hydroxywarfarin [extracellular space] <-> S-4-Hydroxywarfarin [periplasm]

1020. S-6-Hydroxywarfarin Glucuronate diffusion extracellular to periplasm
   S-6-Hydroxywarfarin Glucuronate [extracellular space] <-> S-6-Hydroxywarfarin Glucuronate [periplasm]

1021. Glucuronate transport in via proton symport S-6-Hydroxywarfarin Glucuronate, periplasmatic
   S-6-Hydroxywarfarin Glucuronate [periplasm] + H+ [periplasm] -> S-6-Hydroxywarfarin Glucuronate [cytosol] + H+ [cytosol]

1022. beta-glucuronidase reaction product export S-6-Hydroxywarfarin, periplasmatic
   S-6-Hydroxywarfarin [cytosol] -> S-6-Hydroxywarfarin [periplasm]

1023. S-6-Hydroxywarfarin diffusion extracellular to periplasm
   S-6-Hydroxywarfarin [extracellular space] <-> S-6-Hydroxywarfarin [periplasm]

1024. D-Tagaturonate diffusion extracellular to periplasm
   D-Tagaturonate [extracellular space] <-> D-Tagaturonate [periplasm]

1025. D-Tagaturonate transport via ABC system, periplasmatic
   ATP [cytosol] + H2O [cytosol] + D-Tagaturonate [periplasm] -> ADP [cytosol] + H+ [cytosol] + phosphate [cytosol] + D-Tagaturonate [cytosol]

1026. N-(2-Methyl-3-Chlorophenyl)-Anthranilic Acid diffusion extracellular to periplasm
   N-(2-Methyl-3-Chlorophenyl)-Anthranilic Acid [extracellular space] <-> N-(2-Methyl-3-Chlorophenyl)-Anthranilic Acid [periplasm]

1027. Glucuronate transport in via proton symport N-(2-Methyl-3-Chlorophenyl)-Anthranilic Acid, periplasmatic
   H+ [periplasm] + N-(2-Methyl-3-Chlorophenyl)-Anthranilic Acid [periplasm] -> H+ [cytosol] + N-(2-Methyl-3-Chlorophenyl)-Anthranilic Acid [cytosol]

1028. Taurine diffusion extracellular to periplasm
   Taurine [extracellular space] <-> Taurine [periplasm]

1029. taurine transport via ABC system, periplasmatic, EC 3.6.3.36
   ATP [cytosol] + H2O [cytosol] + Taurine [periplasm] -> ADP [cytosol] + H+ [cytosol] + phosphate [cytosol] + Taurine [cytosol]

1030. Taurocholate diffusion extracellular to periplasm
   taurocholate [extracellular space] <-> taurocholate [periplasm]

1031. taurochenodeoxycholate diffusion extracellular to periplasm
   taurochenodeoxycholate [extracellular space] <-> taurochenodeoxycholate [periplasm]

1032. Taurodeoxycholic acid diffusion extracellular to periplasm
   Taurodeoxycholic acid [extracellular space] <-> Taurodeoxycholic acid [periplasm]

1033. Troglitazone Glucuronide diffusion extracellular to periplasm
   Troglitazone Glucuronide [extracellular space] <-> Troglitazone Glucuronide [periplasm]

1034. Glucuronate transport in via proton symport Troglitazone Glucuronide, periplasmatic
   H+ [periplasm] + Troglitazone Glucuronide [periplasm] -> H+ [cytosol] + Troglitazone Glucuronide [cytosol]

1035. beta-glucuronidase reaction product export Troglitazone, periplasmatic
   Troglitazone [cytosol] -> Troglitazone [periplasm]

1036. Troglitazone diffusion extracellular to periplasm
   Troglitazone [extracellular space] <-> Troglitazone [periplasm]

1037. Tetrahydrofolate secretion, periplasmatic
   5,6,7,8-Tetrahydrofolate [cytosol] -> 5,6,7,8-Tetrahydrofolate [periplasm]

1038. 5,6,7,8-Tetrahydrofolate diffusion extracellular to periplasm
   5,6,7,8-Tetrahydrofolate [extracellular space] <-> 5,6,7,8-Tetrahydrofolate [periplasm]

1039. Thiamin diffusion extracellular to periplasm
   Thiamin [extracellular space] <-> Thiamin [periplasm]

1040. thiamine transport via ABC system, periplasmatic
   ATP [cytosol] + H2O [cytosol] + Thiamin [periplasm] -> ADP [cytosol] + H+ [cytosol] + phosphate [cytosol] + Thiamin [cytosol]

1041. Thiamine Transport in via Proton Antiport, periplasmatic
   H+ [cytosol] + Thiamin [periplasm] <-> H+ [periplasm] + Thiamin [cytosol]

1042. L-threonine diffusion extracellular to periplasm
   L-threonine [extracellular space] <-> L-threonine [periplasm]

1043. L-threonine reversible transport via proton symport, periplasmatic
   H+ [periplasm] + L-threonine [periplasm] <-> H+ [cytosol] + L-threonine [cytosol]

1044. beta-glucuronidase reaction product export thiomethyl-sulphoxide-conjugate-acetaminophen, periplasmatic
   thiomethyl-sulphoxide-conjugate-acetaminophen [cytosol] -> thiomethyl-sulphoxide-conjugate-acetaminophen [periplasm]

1045. thiomethyl-sulphoxide-conjugate-acetaminophen diffusion extracellular to periplasm
   thiomethyl-sulphoxide-conjugate-acetaminophen [extracellular space] <-> thiomethyl-sulphoxide-conjugate-acetaminophen [periplasm]

1046. Thymidine diffusion extracellular to periplasm
   Thymidine [extracellular space] <-> Thymidine [periplasm]

1047. Thymidine Transport in via Proton Symport Reversible, periplasmatic
   H+ [periplasm] + Thymidine [periplasm] <-> H+ [cytosol] + Thymidine [cytosol]

1048. beta-glucuronidase reaction product export Tolfenamic Acid 1A, periplasmatic
   Tolfenamic Acid 1A [cytosol] -> Tolfenamic Acid 1A [periplasm]

1049. Tolfenamic Acid 1A diffusion extracellular to periplasm
   Tolfenamic Acid 1A [extracellular space] <-> Tolfenamic Acid 1A [periplasm]

1050. beta-glucuronidase reaction product export Tolfenamic Acid 1B, periplasmatic
   Tolfenamic Acid 1B [cytosol] -> Tolfenamic Acid 1B [periplasm]

1051. Tolfenamic Acid 1B diffusion extracellular to periplasm
   Tolfenamic Acid 1B [extracellular space] <-> Tolfenamic Acid 1B [periplasm]

1052. beta-glucuronidase reaction product export Tolfenamic Acid 1X, periplasmatic
   Tolfenamic Acid 1X [cytosol] -> Tolfenamic Acid 1X [periplasm]

1053. Tolfenamic Acid 1X diffusion extracellular to periplasm
   Tolfenamic Acid 1X [extracellular space] <-> Tolfenamic Acid 1X [periplasm]

1054. beta-glucuronidase reaction product export Tolfenamic Acid 2A, periplasmatic
   Tolfenamic Acid 2A [cytosol] -> Tolfenamic Acid 2A [periplasm]

1055. Tolfenamic Acid 2A diffusion extracellular to periplasm
   Tolfenamic Acid 2A [extracellular space] <-> Tolfenamic Acid 2A [periplasm]

1056. beta-glucuronidase reaction product export Tolfenamic Acid 2, periplasmatic
   Tolfenamic Acid 2 [cytosol] -> Tolfenamic Acid 2 [periplasm]

1057. Tolfenamic Acid 2 diffusion extracellular to periplasm
   Tolfenamic Acid 2 [extracellular space] <-> Tolfenamic Acid 2 [periplasm]

1058. beta-glucuronidase reaction product export Tolfenamic Acid 3, periplasmatic
   Tolfenamic Acid 3 [cytosol] -> Tolfenamic Acid 3 [periplasm]

1059. Tolfenamic Acid 3 diffusion extracellular to periplasm
   Tolfenamic Acid 3 [extracellular space] <-> Tolfenamic Acid 3 [periplasm]

1060. beta-glucuronidase reaction product export Tolfenamic Acid 4, periplasmatic
   Tolfenamic Acid 4 [cytosol] -> Tolfenamic Acid 4 [periplasm]

1061. Tolfenamic Acid 4 diffusion extracellular to periplasm
   Tolfenamic Acid 4 [extracellular space] <-> Tolfenamic Acid 4 [periplasm]

1062. N-(2-Hydroxymethyl-3-Chlorophenyl)-Anthranilic Acid  diffusion extracellular to periplasm
   N-(2-Hydroxymethyl-3-Chlorophenyl)-Anthranilic Acid [extracellular space] <-> N-(2-Hydroxymethyl-3-Chlorophenyl)-Anthranilic Acid [periplasm]

1063. Glucuronate transport in via proton symport N-(2-Hydroxymethyl-3-Chlorophenyl)-Anthranilic Acid, periplasmatic
   H+ [periplasm] + N-(2-Hydroxymethyl-3-Chlorophenyl)-Anthranilic Acid [periplasm] -> H+ [cytosol] + N-(2-Hydroxymethyl-3-Chlorophenyl)-Anthranilic Acid [cytosol]

1064. N-(2-Hydroxymethyl-3-Chloro-4-Hydroxyphenyl)-Anthranilic Acid  diffusion extracellular to periplasm
   N-(2-Hydroxymethyl-3-Chloro-4-Hydroxyphenyl)-Anthranilic Acid [extracellular space] <-> N-(2-Hydroxymethyl-3-Chloro-4-Hydroxyphenyl)-Anthranilic Acid [periplasm]

1065. Glucuronate transport in via proton symport N-(2-Hydroxymethyl-3-Chloro-4-Hydroxyphenyl)-Anthranilic Acid, periplasmatic
   H+ [periplasm] + N-(2-Hydroxymethyl-3-Chloro-4-Hydroxyphenyl)-Anthranilic Acid [periplasm] -> H+ [cytosol] + N-(2-Hydroxymethyl-3-Chloro-4-Hydroxyphenyl)-Anthranilic Acid [cytosol]

1066. N-(2-Formyl-3-Chlorophenyl) Anthranilic Acid  diffusion extracellular to periplasm
   N-(2-Formyl-3-Chlorophenyl) Anthranilic Acid [extracellular space] <-> N-(2-Formyl-3-Chlorophenyl) Anthranilic Acid [periplasm]

1067. Glucuronate transport in via proton symport N-(2-Formyl-3-Chlorophenyl) Anthranilic Acid, periplasmatic
   H+ [periplasm] + N-(2-Formyl-3-Chlorophenyl) Anthranilic Acid [periplasm] -> H+ [cytosol] + N-(2-Formyl-3-Chlorophenyl) Anthranilic Acid [cytosol]

1068. Tolfenamic Acid M4A diffusion extracellular to periplasm
   Tolfenamic Acid M4A [extracellular space] <-> Tolfenamic Acid M4A [periplasm]

1069. Glucuronate transport in via proton symport Tolfenamic Acid M4A, periplasmatic
   H+ [periplasm] + Tolfenamic Acid M4A [periplasm] -> H+ [cytosol] + Tolfenamic Acid M4A [cytosol]

1070. N-(2-Methyl-3- Chloro-4-Hydroxyphenyl)-Anthranilic Acid  diffusion extracellular to periplasm
   N-(2-Methyl-3- Chloro-4-Hydroxyphenyl)-Anthranilic Acid [extracellular space] <-> N-(2-Methyl-3- Chloro-4-Hydroxyphenyl)-Anthranilic Acid [periplasm]

1071. Glucuronate transport in via proton symport N-(2-Methyl-3- Chloro-4-Hydroxyphenyl)-Anthranilic Acid, periplasmatic
   H+ [periplasm] + N-(2-Methyl-3- Chloro-4-Hydroxyphenyl)-Anthranilic Acid [periplasm] -> H+ [cytosol] + N-(2-Methyl-3- Chloro-4-Hydroxyphenyl)-Anthranilic Acid [cytosol]

1072. Tolfenamic Acid M5A diffusion extracellular to periplasm
   Tolfenamic Acid M5A [extracellular space] <-> Tolfenamic Acid M5A [periplasm]

1073. Glucuronate transport in via proton symport Tolfenamic Acid M5A, periplasmatic
   H+ [periplasm] + Tolfenamic Acid M5A [periplasm] -> H+ [cytosol] + Tolfenamic Acid M5A [cytosol]

1074. Tolfenamic Acid M5B diffusion extracellular to periplasm
   Tolfenamic Acid M5B [extracellular space] <-> Tolfenamic Acid M5B [periplasm]

1075. Glucuronate transport in via proton symport Tolfenamic Acid M5B, periplasmatic
   H+ [periplasm] + Tolfenamic Acid M5B [periplasm] -> H+ [cytosol] + Tolfenamic Acid M5B [cytosol]

1076. N-(2-Methyl-3-Chloro-5-Hydroxyphenyl)-Anthranilic Acid  diffusion extracellular to periplasm
   N-(2-Methyl-3-Chloro-5-Hydroxyphenyl)-Anthranilic Acid [extracellular space] <-> N-(2-Methyl-3-Chloro-5-Hydroxyphenyl)-Anthranilic Acid [periplasm]

1077. Glucuronate transport in via proton symport N-(2-Methyl-3-Chloro-5-Hydroxyphenyl)-Anthranilic Acid, periplasmatic
   H+ [periplasm] + N-(2-Methyl-3-Chloro-5-Hydroxyphenyl)-Anthranilic Acid [periplasm] -> H+ [cytosol] + N-(2-Methyl-3-Chloro-5-Hydroxyphenyl)-Anthranilic Acid [cytosol]

1078. beta-glucuronidase reaction product export N-(2-Methyl-3-Chloro-5-Hydroxyphenyl)-Anthranilic Acid, periplasmatic
   N-(2-Methyl-3-Chloro-5-Hydroxyphenyl)-Anthranilic Acid [cytosol] -> N-(2-Methyl-3-Chloro-5-Hydroxyphenyl)-Anthranilic Acid [periplasm]

1079. N-(2-Carboxy-3-Chlorophenyl)-Anthranilic Acid  diffusion extracellular to periplasm
   N-(2-Carboxy-3-Chlorophenyl)-Anthranilic Acid [extracellular space] <-> N-(2-Carboxy-3-Chlorophenyl)-Anthranilic Acid [periplasm]

1080. Glucuronate transport in via proton symport N-(2-Carboxy-3-Chlorophenyl)-Anthranilic Acid, periplasmatic
   H+ [periplasm] + N-(2-Carboxy-3-Chlorophenyl)-Anthranilic Acid [periplasm] -> H+ [cytosol] + N-(2-Carboxy-3-Chlorophenyl)-Anthranilic Acid [cytosol]

1081. N-(2-Methyl-3-Chloro-4-Metoxyphenyl)-Anthranilic Acid  diffusion extracellular to periplasm
   N-(2-Methyl-3-Chloro-4-Metoxyphenyl)-Anthranilic Acid [extracellular space] <-> N-(2-Methyl-3-Chloro-4-Metoxyphenyl)-Anthranilic Acid [periplasm]

1082. Glucuronate transport in via proton symport N-(2-Methyl-3-Chloro-4-Metoxyphenyl)-Anthranilic Acid, periplasmatic
   H+ [periplasm] + N-(2-Methyl-3-Chloro-4-Metoxyphenyl)-Anthranilic Acid [periplasm] -> H+ [cytosol] + N-(2-Methyl-3-Chloro-4-Metoxyphenyl)-Anthranilic Acid [cytosol]

1083. beta-glucuronidase reaction product export Tolfenamic Acid, periplasmatic
   Tolfenamic Acid [cytosol] -> Tolfenamic Acid [periplasm]

1084. Tolfenamic Acid diffusion extracellular to periplasm
   Tolfenamic Acid [extracellular space] <-> Tolfenamic Acid [periplasm]

1085. Telmisartan Glucuronide diffusion extracellular to periplasm
   Telmisartan Glucuronide [extracellular space] <-> Telmisartan Glucuronide [periplasm]

1086. Glucuronate transport in via proton symport Telmisartan Glucuronide, periplasmatic
   H+ [periplasm] + Telmisartan Glucuronide [periplasm] -> H+ [cytosol] + Telmisartan Glucuronide [cytosol]

1087. beta-glucuronidase reaction product export Telmisartan, periplasmatic
   Telmisartan [cytosol] -> Telmisartan [periplasm]

1088. Telmisartan diffusion extracellular to periplasm
   Telmisartan [extracellular space] <-> Telmisartan [periplasm]

1089. beta-glucuronidase reaction product export thiomethyl-conjugate-acetaminophen, periplasmatic
   thiomethyl-conjugate-acetaminophen [cytosol] -> thiomethyl-conjugate-acetaminophen [periplasm]

1090. thiomethyl-conjugate-acetaminophen diffusion extracellular to periplasm
   thiomethyl-conjugate-acetaminophen [extracellular space] <-> thiomethyl-conjugate-acetaminophen [periplasm]

1091. Trimethylamine N-oxide diffusion extracellular to periplasm
   Trimethylamine N-oxide [extracellular space] <-> Trimethylamine N-oxide [periplasm]

1092. trimethylamine diffusion extracellular to periplasm
   trimethylamine [extracellular space] <-> trimethylamine [periplasm]

1093. Tolcapone N-Acetyl Amino Glucuronide diffusion extracellular to periplasm
   Tolcapone N-Acetyl Amino Glucuronide [extracellular space] <-> Tolcapone N-Acetyl Amino Glucuronide [periplasm]

1094. Glucuronate transport in via proton symport Tolcapone N-Acetyl Amino Glucuronide, periplasmatic
   H+ [periplasm] + Tolcapone N-Acetyl Amino Glucuronide [periplasm] -> H+ [cytosol] + Tolcapone N-Acetyl Amino Glucuronide [cytosol]

1095. beta-glucuronidase reaction product export Tolcapone N-Acetyl Amino Metabolite, periplasmatic
   Tolcapone N-Acetyl Amino Metabolite [cytosol] -> Tolcapone N-Acetyl Amino Metabolite [periplasm]

1096. Tolcapone N-Acetyl Amino Metabolite diffusion extracellular to periplasm
   Tolcapone N-Acetyl Amino Metabolite [extracellular space] <-> Tolcapone N-Acetyl Amino Metabolite [periplasm]

1097. Tolcapone Amine Glucuronide diffusion extracellular to periplasm
   Tolcapone Amine Glucuronide [extracellular space] <-> Tolcapone Amine Glucuronide [periplasm]

1098. Glucuronate transport in via proton symport Tolcapone Amine Glucuronide, periplasmatic
   H+ [periplasm] + Tolcapone Amine Glucuronide [periplasm] -> H+ [cytosol] + Tolcapone Amine Glucuronide [cytosol]

1099. beta-glucuronidase reaction product export Tolcapone Amine Derivative, periplasmatic
   Tolcapone Amine Derivative [cytosol] -> Tolcapone Amine Derivative [periplasm]

1100. Tolcapone Amine Derivative diffusion extracellular to periplasm
   Tolcapone Amine Derivative [extracellular space] <-> Tolcapone Amine Derivative [periplasm]

1101. Tolcapone 3-Beta-D-Glucuronide diffusion extracellular to periplasm
   Tolcapone 3-Beta-D-Glucuronide [extracellular space] <-> Tolcapone 3-Beta-D-Glucuronide [periplasm]

1102. Glucuronate transport in via proton symport Tolcapone 3-Beta-D-Glucuronide, periplasmatic
   H+ [periplasm] + Tolcapone 3-Beta-D-Glucuronide [periplasm] -> H+ [cytosol] + Tolcapone 3-Beta-D-Glucuronide [cytosol]

1103. beta-glucuronidase reaction product export Tolcapone?Ñ?è, periplasmatic
   Tolcapone [cytosol] -> Tolcapone [periplasm]

1104. Tolcapone?Ñ?è diffusion extracellular to periplasm
   Tolcapone [extracellular space] <-> Tolcapone [periplasm]

1105. beta-glucuronidase reaction product export Tempol Hydroxylamine, periplasmatic
   Tempol Hydroxylamine [cytosol] -> Tempol Hydroxylamine [periplasm]

1106. Tempol Hydroxylamine diffusion extracellular to periplasm
   Tempol Hydroxylamine [extracellular space] <-> Tempol Hydroxylamine [periplasm]

1107. Tempol 1-O-Glucuronide And 4-O-Glucoside diffusion extracellular to periplasm
   Tempol 1-O-Glucuronide And 4-O-Glucoside [extracellular space] <-> Tempol 1-O-Glucuronide And 4-O-Glucoside [periplasm]

1108. Glucuronate transport in via proton symport Tempol 1-O-Glucuronide And 4-O-Glucoside, periplasmatic
   H+ [periplasm] + Tempol 1-O-Glucuronide And 4-O-Glucoside [periplasm] -> H+ [cytosol] + Tempol 1-O-Glucuronide And 4-O-Glucoside [cytosol]

1109. Tempol 4-O-Glucuronide diffusion extracellular to periplasm
   Tempol 4-O-Glucuronide [extracellular space] <-> Tempol 4-O-Glucuronide [periplasm]

1110. Glucuronate transport in via proton symport Tempol 4-O-Glucuronide, periplasmatic
   H+ [periplasm] + Tempol 4-O-Glucuronide [periplasm] -> H+ [cytosol] + Tempol 4-O-Glucuronide [cytosol]

1111. beta-glucuronidase reaction product export Tempol 4-O-Glucoside, periplasmatic
   Tempol 4-O-Glucoside [cytosol] -> Tempol 4-O-Glucoside [periplasm]

1112. Tempol 4-O-Glucoside diffusion extracellular to periplasm
   Tempol 4-O-Glucoside [extracellular space] <-> Tempol 4-O-Glucoside [periplasm]

1113. Trehalose diffusion extracellular to periplasm
   Trehalose [extracellular space] <-> Trehalose [periplasm]

1114. trehalose transport via PEP:Pyr PTS, periplasmatic, EC 2.7.1.69
   Phosphoenolpyruvate [cytosol] + Trehalose [periplasm] -> Pyruvate [cytosol] + alpha,alpha-Trehalose 6-phosphate [cytosol]

1115. L-tryptophan diffusion extracellular to periplasm
   L-tryptophan [extracellular space] <-> L-tryptophan [periplasm]

1116. L-tryptophan reversible transport via proton symport, periplasmatic
   H+ [periplasm] + L-tryptophan [periplasm] <-> H+ [cytosol] + L-tryptophan [cytosol]

1117. thiomethyl-sulphoxide-acetaminophen-glucuronide diffusion extracellular to periplasm
   thiomethyl-sulphoxide-acetaminophen-glucuronide [extracellular space] <-> thiomethyl-sulphoxide-acetaminophen-glucuronide [periplasm]

1118. Glucuronate transport in via proton symport thiomethyl-sulphoxide-acetaminophen-glucuronide, periplasmatic
   H+ [periplasm] + thiomethyl-sulphoxide-acetaminophen-glucuronide [periplasm] -> H+ [cytosol] + thiomethyl-sulphoxide-acetaminophen-glucuronide [cytosol]

1119. thiosulfate(2-) diffusion extracellular to periplasm
   thiosulfate(2-) [extracellular space] <-> thiosulfate(2-) [periplasm]

1120. thiosulfate transport via ABC system, periplasmatic, EC 3.6.3.25
   ATP [cytosol] + H2O [cytosol] + thiosulfate(2-) [periplasm] -> ADP [cytosol] + H+ [cytosol] + phosphate [cytosol] + thiosulfate(2-) [cytosol]

1121. tetradecanoate (n-C14:0) diffusion extracellular to periplasm
   tetradecanoate (n-C14:0) [extracellular space] <-> tetradecanoate (n-C14:0) [periplasm]

1122. Tetradecanoate transport via proton symport, periplasmatic
   H+ [periplasm] + tetradecanoate (n-C14:0) [periplasm] -> H+ [cytosol] + tetradecanoate (n-C14:0) [cytosol]

1123. L-tyrosine diffusion extracellular to periplasm
   L-tyrosine [extracellular space] <-> L-tyrosine [periplasm]

1124. L-tyrosine reversible transport via proton symport, periplasmatic
   H+ [periplasm] + L-tyrosine [periplasm] <-> H+ [cytosol] + L-tyrosine [cytosol]

1125. uracil diffusion extracellular to periplasm
   uracil [extracellular space] <-> uracil [periplasm]

1126. uracil transport in via proton symport, periplasmatic
   H+ [periplasm] + uracil [periplasm] -> H+ [cytosol] + uracil [cytosol]

1127. Uridine diffusion extracellular to periplasm
   Uridine [extracellular space] <-> Uridine [periplasm]

1128. Uridine Transport in via Proton Symport Reversible, periplasmatic
   H+ [periplasm] + Uridine [periplasm] <-> H+ [cytosol] + Uridine [cytosol]

1129. L-valine diffusion extracellular to periplasm
   L-valine [extracellular space] <-> L-valine [periplasm]

1130. L-valine transport via ABC system, periplasmatic
   ATP [cytosol] + H2O [cytosol] + L-valine [periplasm] -> ADP [cytosol] + H+ [cytosol] + phosphate [cytosol] + L-valine [cytosol]

1131. L-valine reversible transport via proton symport, periplasmatic
   H+ [periplasm] + L-valine [periplasm] <-> H+ [cytosol] + L-valine [cytosol]

1132. Xanthine diffusion extracellular to periplasm
   Xanthine [extracellular space] <-> Xanthine [periplasm]

1133. xanthine transport in via proton symport, periplasmatic
   H+ [periplasm] + Xanthine [periplasm] -> H+ [cytosol] + Xanthine [cytosol]

1134. xanthosine diffusion extracellular to periplasm
   xanthosine [extracellular space] <-> xanthosine [periplasm]

1135. Xanthosine transport via proton symport (periplasm), periplasmatic
   H+ [periplasm] + xanthosine [periplasm] <-> H+ [cytosol] + xanthosine [cytosol]

1136. aldehydo-D-xylose diffusion extracellular to periplasm
   aldehydo-D-xylose [extracellular space] <-> aldehydo-D-xylose [periplasm]

1137. D-xylose transport via ABC system, periplasmatic
   ATP [cytosol] + H2O [cytosol] + aldehydo-D-xylose [periplasm] -> ADP [cytosol] + H+ [cytosol] + phosphate [cytosol] + aldehydo-D-xylose [cytosol]

1138. D-Xylose Reversible Transport, periplasmatic
   aldehydo-D-xylose [periplasm] <-> aldehydo-D-xylose [cytosol]

1139. Zinc diffusion extracellular to periplasm
   Zinc [extracellular space] <-> Zinc [periplasm]

1140. zinc transport via ABC system, periplasmatic, EC 3.6.3.5
   ATP [cytosol] + H2O [cytosol] + Zinc [periplasm] -> ADP [cytosol] + H+ [cytosol] + phosphate [cytosol] + Zinc [cytosol]